Cardiolipin Biosynthesis CL(8:0/14:0/i-16:0/a-21:0) (SMP0309160)

Organism: Mus musculus
Category: Metabolite Pathway / Metabolic

Description:
Cardiolipin (CL) is an important component of the inner mitochondrial membrane where it constitutes about 20% of the total lipid composition. It is essential for the optimal function of numerous enzymes that are involved in mitochondrial energy metabolism (Wikipedia). Cardiolipin biosynthesis occurs mainly in the mitochondria, but there also exists an alternative synthesis route for CDP-diacylglycerol that takes place in the endoplasmic reticulum. This second route may supplement this pathway. All membrane-localized enzymes are coloured dark green in the image. First, dihydroxyacetone phosphate (or glycerone phosphate) from glycolysis is used by the cytosolic enzyme glycerol-3-phosphate dehydrogenase [NAD(+)] to synthesize sn-glycerol 3-phosphate. Second, the mitochondrial outer membrane enzyme glycerol-3-phosphate acyltransferase esterifies an acyl-group to the sn-1 position of sn-glycerol 3-phosphate to form 1-acyl-sn-glycerol 3-phosphate (lysophosphatidic acid or LPA). Third, the enzyme 1-acyl-sn-glycerol-3-phosphate acyltransferase converts LPA into phosphatidic acid (PA or 1,2-diacyl-sn-glycerol 3-phosphate) by esterifying an acyl-group to the sn-2 position of the glycerol backbone. PA is then transferred to the inner mitochondrial membrane to continue cardiolipin synthesis. Fourth, magnesium-dependent phosphatidate cytidylyltransferase catalyzes the conversion of PA into CDP-diacylglycerol. Fifth, CDP-diacylglycerol--glycerol-3-phosphate 3-phosphatidyltransferase synthesizes phosphatidylglycerophosphate (PGP). Sixth, phosphatidylglycerophosphatase and protein-tyrosine phosphatase dephosphorylates PGP to form phosphatidylglycerol (PG). Last, cardiolipin synthase catalyzes the synthesis of cardiolipin by transferring a phosphatidyl group from a second CDP-diacylglycerol to PG. It requires a divalent metal cation cofactor.

References:
PMID 3027100, PMID 3755721, PMID 3015943, PMID 1721057, PMID 16682971, PMID 16141072